One subsystem of AGORA2 Escherichia coli KTE135, a genome-scale metabolic model of Escherichia coli KTE135, version 2.01: 6 reactions and 6 genes.

1. UDP-apiose:apigenin 7-O-beta-D-glucoside 2-O-beta-D-apiofuranosyltransferase
   Apigenin 7-O-beta-D-glucoside + UDP-apiose <=> Apigenin 7-O-[beta-D-apiosyl-(1->2)-beta-D-glucoside] + H+ + UDP  (cytosol)
   Genes: A1YM_RS10980

2. ATP:L-arabinose 1-phosphotransferase
   L-arabinose + ATP <=> ADP + beta-L-Arabinose 1-phosphate  (cytosol)
   Genes: A1YM_RS15355 or WP_001597557.1

3. a-galactosidase (melibiose), EC 3.2.1.22
   H2O + Melibiose => D-Galactose + D-glucose  (cytosol)
   Genes: A1YM_RS14280

4. a-galactosidase (stachyose), EC 3.2.1.22
   H2O + Stachyose <=> D-Galactose + Raffinose  (cytosol)
   Genes: A1YM_RS14280

5. Raffinose galactohydrolase, EC 3.2.1.22
   H2O + Raffinose => D-Galactose + Sucrose  (cytosol)
   Genes: A1YM_RS14280

6. sucrose hydrolyzing enzyme, EC 3.2.1.26
   H2O + Sucrose => D-Fructose + D-glucose  (cytosol)
   Genes: WP_000648996.1 or A1YM_RS09520

Genes: A1YM_RS10980, A1YM_RS15355, WP_001597557.1, A1YM_RS14280, WP_000648996.1, A1YM_RS09520

Subsystem: Plant polysaccharide degradation